Alternate Carbon Metabolism in Saccharomyces cerevisiae S288C
Subsystem of iND750 (opencobra/m_model_collection), a genome-scale metabolic model of Saccharomyces cerevisiae S288C. It holds 31 reactions and 34 genes.
The model file names no subsystems; reactions are grouped by the subsystem or pathway that their identifiers have in BiGG, VMH, KEGG or MetaCyc, so a group may be only a fragment of its pathway.

- UDPglucose → UDP + H+ + 1,3-beta-D-Glucan in the cytosol. 1,3-beta-glucan synthase, encoded by (ELO2 and GSC2) or (ELO2 and FKS1) or (ELO2 and FKS3).
- H2O + Adenosine → Adenine + D-Ribose in the cytosol. adenosine hydrolase (EC 3.2.2.1, 3.2.2.7, 3.2.2.8), encoded by URH1.
- D-Ribose + ATP → alpha-D-Ribose 5-phosphate + H+ + ADP in the cytosol. ribokinase (EC 2.7.1.15), encoded by RBK1.
- alpha-D-Ribose 1-phosphate ⇌ alpha-D-Ribose 5-phosphate in the cytosol. phosphopentomutase (EC 5.4.2, 5.4.2.2, 5.4.2.7), encoded by PGM2 or PGM1.
- H2O + NADP+ + Acetaldehyde → Acetate + NADPH + 2 H+ in the cytosol. aldehyde dehydrogenase (acetaldehyde, NADP) (EC 1.2.1.-, 1.2.1.4, 1.2.1.5), encoded by ALD6.
- Deoxyribose + ATP → 2-Deoxy-D-ribose 5-phosphate + H+ + ADP in the cytosol. Deoxyribokinase (EC 2.7.1.15), encoded by RBK1.
- D-Fructose 1-phosphate + ATP → H+ + ADP + D-Fructose 1,6-bisphosphate in the cytosol. fructose-1-phosphate kinase (EC 2.7.1.56), no gene assigned.
- H2O + D-Glucosamine 6-phosphate → D-Fructose 6-phosphate + Ammonium in the cytosol. glucosamine-6-phosphate deaminase (EC 3.5.99.6), no gene assigned.
- D-Mannitol 1-phosphate + NAD+ ⇌ H+ + D-Fructose 6-phosphate + NADH in the cytosol. mannitol-1-phosphate 5-dehydrogenase (EC 1.1.1.17), no gene assigned.
- D-Mannose 6-phosphate ⇌ D-Fructose 6-phosphate in the cytosol. mannose-6-phosphate isomerase (EC 5.3.1.8), encoded by PMI40.
- H2O + Melibiose → D-Galactose + D-Glucose in the cytosol. a-galactosidase (melibiose) (EC 3.2.1.22), encoded by YBR184W.
- UDPglucose → UDP + Glycogen + H+ in the cytosol. glycogen synthase (UDPGlc), encoded by GSY2 or GSY1.
- H2O + UDPglucose → UDP + H+ + (1,4-alpha-D-Glucosyl)n in the cytosol. glycogen (starch) synthase, encoded by GSY1 or GSY2.
- (1,4-alpha-D-Glucosyl)n → Glycogen + H2O in the cytosol. 1,4-alpha-glucan branching enzyme, encoded by GLC3.
- ATP + D-Mannose → H+ + ADP + D-Mannose 6-phosphate in the cytosol. hexokinase (D-mannose:ATP) (EC 2.7.1.1, 2.7.1.7), encoded by HXK1 or HXK2.
- D-Mannose 1-phosphate ⇌ D-Mannose 6-phosphate in the cytosol. phosphomannomutase (EC 5.4.2.8), encoded by SEC53.
- D-Fructose + ATP → H+ + ADP + D-Fructose 6-phosphate in the cytosol. hexokinase (D-fructose:ATP) (EC 2.7.1.1, 2.7.1.4), encoded by HXK2 or HXK1.
- 2 Ferricytochrome c + L-Lactate → 2 Ferrocytochrome c + Pyruvate in the mitochondria. L-Lactate dehydrogenase, mitochondrial, encoded by CYB2.
- H2O + Propanoyl-CoA + Oxaloacetate → H+ + 2-Methylcitrate + CoA in the cytosol. 2-methylcitrate synthase (EC 2.3.3.5), no gene assigned.
- D-Tagatose 6-phosphate + ATP → ADP + H+ + D-Tagatose 1,6-biphosphate in the cytosol. Phosphofructokinase (EC 2.7.1.11, 2.7.1.144, 2.7.1.56), encoded by PFK2 and PFK1.
- NAD+ + L-Sorbitol → H+ + NADH + L-Sorbose in the cytosol. L-sorbitol dehydrogenase (L-sorbose-producing) (EC 1.1.1.14), encoded by SOR1.
- H2O + Trehalose → 2 D-Glucose in the vacuole. alpha,alpha-trehalase (vacuolar) (EC 3.2.1.28), encoded by ATH1.
- UDPglucose ⇌ UDPgalactose in the cytosol. UDPglucose 4-epimerase (EC 5.1.3.2), encoded by GAL10.
- alpha-D-Galactose 1-phosphate + UDPglucose ⇌ UDPgalactose + D-Glucose 1-phosphate in the cytosol. UDPglucose--hexose-1-phosphate uridylyltransferase (EC 2.7.7.12), encoded by GAL7.
- D-Glucose 1-phosphate ⇌ D-Glucose 6-phosphate in the cytosol. phosphoglucomutase (EC 5.4.2.2, 5.4.2.5, 5.4.2.8), encoded by PGM1 or PGM2.
- D-Glucose 6-phosphate + UDPglucose → UDP + H+ + alpha,alpha'-Trehalose 6-phosphate in the cytosol. alpha,alpha-trehalose-phosphate synthase (UDP-forming) (EC 2.4.1.15), encoded by (TPS2 and TPS1 and TSL1) or (TPS3 and TPS2 and TPS1).
- H2O + alpha,alpha'-Trehalose 6-phosphate → Phosphate + Trehalose in the cytosol. trehalose-phosphatase (EC 3.1.3.12), encoded by (TPS2 and TPS1 and TSL1) or (TPS3 and TPS2 and TPS1).
- H2O + Trehalose → 2 D-Glucose in the cytosol. alpha,alpha-trehalase (EC 3.2.1.28), encoded by NTH2 or NTH1.
- ATP + D-Xylulose → D-Xylulose 5-phosphate + H+ + ADP in the cytosol. xylulokinase (EC 2.7.1.17), encoded by XKS1.
- H2O + Glycerol 3-phosphate → Phosphate + Glycerol in the cytosol. glycerol-3-phosphatase (EC 3.1.3.2, 3.1.3.21), encoded by GPP1 or GPP2.
- Glycerol + ATP → Glycerol 3-phosphate + H+ + ADP in the cytosol. glycerol kinase (EC 2.7.1.30), encoded by GUT1.

Genes: ELO2, GSC2, FKS1, FKS3, URH1, ALD6, RBK1, GPP1, GPP2, YBR184W, GLC3, GSY2, GSY1, GUT1, HXK1, HXK2, CYB2, PMI40, PFK2, PFK1, PGM1, PGM2, SEC53, SOR1, TPS2, TPS1, TSL1, TPS3, NTH2, NTH1, ATH1, GAL10, GAL7, XKS1